ST31246_grampos_2022gapclosed (jeremymchacon/comets_protocols): Amino acids and related molecules
Organism: an organism or community that the file does not name
13 reactions and 8 genes.
The model file names no subsystems; reactions are grouped by the subsystem or pathway that their identifiers have in BiGG, VMH, KEGG or MetaCyc, so a group may be only a fragment of its pathway.

1. Acetylornithine deacetylase, EC 3.5.1.14, 3.5.1.16
   N2-Acetyl-L-ornithine + H2O -> Acetate + L Ornithine  (cytosol)
   Genes: ST2698414884

2. Ornithine transaminase, EC 2.6.1.13
   2-Oxoglutarate + L Ornithine -> L-Glutamate + L-Glutamate 5-semialdehyde  (cytosol)
   Genes: ST2698415379

3. Ornithine transacetylase, EC 2.3.1.35
   N2-Acetyl-L-ornithine + L-Glutamate <-> N-Acetyl-L-glutamate + L Ornithine  (cytosol)
   Genes: ST2698415440

4. D alanyl aminopeptidase, EC 3.4.13.22
   D-Alanyl-D-alanine + H2O -> 2 D-Alanine  (extracellular space)
   Genes: ST2698409566

5. Dihydroxy acid dehydratase  2 3 dihydroxy 3 methylpentanoate
   (R)-2,3-Dihydroxy-3-methylpentanoate -> H2O + R 2 Oxo 3 methylpentanoate  (cytosol)
   Genes: ST2698414635

6. Isoleucine dehydrogenase, EC 1.4.1.20, 1.4.1.9
   H2O + L-Isoleucine + NAD+ <-> H+ + NADH + Ammonium + R 2 Oxo 3 methylpentanoate  (cytosol)
   Genes: ST2698412489

7. Gamma glutamyltransferase, EC 3.4.19, 3.4.19.13
   Reduced glutathione + H2O <-> Cys-Gly + L-Glutamate  (extracellular space)
   Genes: ST2698409633

8. Imidazolonepropionase, EC 3.5.2, 3.5.2.7
   H2O + 4-Imidazolone-5-propanoate -> N-Formimidoyl-L-glutamate  (cytosol)
   Genes: ST2698413098

9. L methionine R oxide reductase  trdrd
   Reduced thioredoxin + L methionine R oxide -> H2O + L-Methionine + Oxidized thioredoxin  (cytosol)

10. L methionine S oxide reductase  trdrd, EC 1.8.4.13, 1.8.4.14
   Reduced thioredoxin + L Methionine S oxide -> H2O + L-Methionine + Oxidized thioredoxin  (cytosol)

11. 5 deoxyribos 5 ylhomocysteinase, EC 4.4.1.21
   H2O + S-Ribosyl-L-homocysteine -> L-Homocysteine + D-Ribose  (cytosol)

12. Sulfinoalanine decarboxylase, EC 4.1.1.15, 4.1.1.29
   L-Cysteate -> CO2 + Taurine  (cytosol)

13. O succinylhomoserine lyase  methanethiol, EC 4.2.99.9
   O-Succinyl-L-homoserine + Methanethiol -> H+ + L-Methionine + Succinate  (cytosol)

Genes: ST2698414884, ST2698409566, ST2698414635, ST2698409633, ST2698412489, ST2698413098, ST2698415379, ST2698415440